A KEGG organism pathway
Organism: Streptococcus gallolyticus subsp. gallolyticus ATCC BAA-2069 (Prokaryotes > Bacteria > Bacilli > Streptococcus)
Genes are placed on KEGG's reference pathway by orthology. The organism may not use every step.
Only part of this genome's gene assignments is listed here.

## Reaction sequence 1
(1) L-Serine <=> O-Acetyl-L-serine. L-Serine + Acetyl-CoA <=> O-Acetyl-L-serine + CoA (R00586, EC 2.3.1.30). Catalysed by serine O-acetyltransferase: cysE (SGGBAA2069_c02400).
(2) O-Acetyl-L-serine + Hydrogen sulfide => L-Cysteine. O-Acetyl-L-serine + Hydrogen sulfide <=> L-Cysteine + Acetate (R00897, EC 2.5.1.47). Catalysed by cysteine synthase: cysM (SGGBAA2069_c04360).

## Reaction sequence 2 (genes listed for only part of it)
(1) L-Aspartate => 4-Phospho-L-aspartate. ATP + L-Aspartate <=> ADP + 4-Phospho-L-aspartate (R00480, EC 2.7.2.4). Catalysed by aspartate kinase: lysC (SGGBAA2069_c03190).
(2) 4-Phospho-L-aspartate => L-Aspartate 4-semialdehyde. Reaction R02291.
(3) L-Aspartate 4-semialdehyde <=> L-Homoserine. Reaction R01773 or R01775.
(4) L-Homoserine <=> O-Succinyl-L-homoserine. Succinyl-CoA + L-Homoserine <=> CoA + O-Succinyl-L-homoserine (R01777, EC 2.3.1.46). Catalysed by homoserine O-succinyltransferase/O-acetyltransferase: metA (SGGBAA2069_c07980).
(5) O-Succinyl-L-homoserine => L-Cystathionine. O-Succinyl-L-homoserine + L-Cysteine <=> L-Cystathionine + Succinate (R03260, EC 2.5.1.48). Catalysed by cystathionine gamma-synthase: metB (SGGBAA2069_c17270).
(6) From the product of step 3: L-Homoserine => O-Phospho-L-homoserine. ATP + L-Homoserine <=> ADP + O-Phospho-L-homoserine (R01771, EC 2.7.1.39). Catalysed by homoserine kinase: thrB (SGGBAA2069_c12310).
(7) O-Phospho-L-homoserine => L-Cystathionine. Reaction R13363.
(8) L-Cystathionine => L-Homocysteine. L-Cystathionine + H2O <=> L-Homocysteine + Ammonia + Pyruvate (R01286, EC 4.4.1.13). Catalysed by cysteine-S-conjugate beta-lyase: metC (SGGBAA2069_c17260).
(9) L-Homocysteine => L-Methionine. 5-Methyltetrahydrofolate + L-Homocysteine <=> Tetrahydrofolate + L-Methionine (R00946, EC 2.1.1.13). Catalysed by methionine synthase / methylenetetrahydrofolate reductase (NADH): yitJ (SGGBAA2069_c13040). Alternatively: 5-Methyltetrahydropteroyltri-L-glutamate + L-Homocysteine <=> Tetrahydropteroyltri-L-glutamate + L-Methionine (R04405, EC 2.1.1.14). Catalysed by 5-methyltetrahydropteroyltriglutamate--homocysteine methyltransferase: metE (SGGBAA2069_c13050).

## Reaction sequence 3 (genes listed for only part of it)
(1) L-Methionine => S-Adenosyl-L-methionine. Orthophosphate + Diphosphate + S-Adenosyl-L-methionine <=> ATP + L-Methionine + H2O (R00177, EC 2.5.1.6). Catalysed by S-adenosylmethionine synthetase: metK (SGGBAA2069_c07410).
(2) S-Adenosyl-L-methionine => S-Adenosyl-L-homocysteine. Reaction R10404.
(3) S-Adenosyl-L-homocysteine => S-Ribosyl-L-homocysteine. S-Adenosyl-L-homocysteine + H2O <=> S-Ribosyl-L-homocysteine + Adenine (R00194, EC 3.2.2.9). Catalysed by adenosylhomocysteine nucleosidase: pfs1 (SGGBAA2069_c16770).
(4) S-Ribosyl-L-homocysteine => L-Homocysteine. S-Ribosyl-L-homocysteine <=> (S)-4,5-Dihydroxypentane-2,3-dione + L-Homocysteine (R01291, EC 4.4.1.21). Catalysed by S-ribosylhomocysteine lyase: luxS (SGGBAA2069_c04220).
(5) L-Homocysteine => L-Cystathionine. Reaction R10305.
(6) L-Cystathionine <=> L-Cysteine. Reaction R01001.

## Further reactions
5'-Methylthioadenosine => 5-Methylthio-D-ribose. 5'-Methylthioadenosine + H2O <=> Adenine + 5-Methylthio-D-ribose (R01401, EC 3.2.2.9). Catalysed by adenosylhomocysteine nucleosidase: pfs1.
4-Methylthio-2-oxobutanoic acid <=> L-Methionine. L-Glutamine + 4-Methylthio-2-oxobutanoic acid <=> 2-Oxoglutaramate + L-Methionine (R12507, EC 2.6.1.117). Catalysed by L-glutamine---4-(methylsulfanyl)-2-oxobutanoate aminotransferase: avtA (SGGBAA2069_c06310).
S-Adenosyl-L-methionine => S-Adenosyl-L-homocysteine. S-Adenosyl-L-methionine + DNA cytosine <=> S-Adenosyl-L-homocysteine + 5-Methylcytosine in DNA (R04858, EC 2.1.1.37). Catalysed by DNA (cytosine-5)-methyltransferase 1: dcm (SGGBAA2069_c22480).
Methanethiol => L-Methionine. O-Acetyl-L-homoserine + Methanethiol <=> L-Methionine + Acetate (R00651, EC 2.5.1.49). Catalysed by O-acetylhomoserine (thiol)-lyase: cysD (SGGBAA2069_c11670).
L-Homocysteine => L-Methionine. S-Methyl-L-methionine + L-Homocysteine <=> 2 L-Methionine (R11063, EC 2.1.1.10). Catalysed by homocysteine S-methyltransferase: mmuM (SGGBAA2069_c12430).
L-Homoserine => O-Acetyl-L-homoserine. Acetyl-CoA + L-Homoserine <=> CoA + O-Acetyl-L-homoserine (R01776, EC 2.3.1.31). Catalysed by homoserine O-succinyltransferase/O-acetyltransferase: metA.
O-Acetyl-L-homoserine => L-Homocysteine. O-Acetyl-L-homoserine + Hydrogen sulfide <=> L-Homocysteine + Acetate (R01287, EC 2.5.1.49). Catalysed by O-acetylhomoserine (thiol)-lyase: cysD.
O-Acetyl-L-homoserine => L-Homocysteine. O-Acetyl-L-homoserine + Thiosulfate + Thioredoxin + H+ <=> L-Homocysteine + Sulfite + Thioredoxin disulfide + Acetate (R02026). Catalysed by cystathionine gamma-synthase: metB; O-acetylhomoserine (thiol)-lyase: cysD.
O-Acetyl-L-homoserine => L-Cystathionine. O-Acetyl-L-homoserine + L-Cysteine <=> L-Cystathionine + Acetate (R03217, EC 2.5.1.48). Catalysed by cystathionine gamma-synthase: metB.
O-Succinyl-L-homoserine => 2-Oxobutanoate. O-Succinyl-L-homoserine + H2O <=> 2-Oxobutanoate + Succinate + Ammonia (R00999, EC 2.5.1.48). Catalysed by cystathionine gamma-synthase: metB.
2-Oxobutanoate <=> (S)-2-Aminobutanoate. (S)-2-Aminobutanoate + 2-Oxoglutarate <=> 2-Oxobutanoate + L-Glutamate (R10991, EC 2.6.1.42). Catalysed by branched-chain amino acid aminotransferase: ilvE (SGGBAA2069_c09540).
O-Succinyl-L-homoserine => L-Homocysteine. O-Succinyl-L-homoserine + Hydrogen sulfide <=> L-Homocysteine + Succinate (R01288, EC 2.5.1.48). Catalysed by cystathionine gamma-synthase: metB.
L-Cysteine <=> Pyruvate. L-Cysteine + H2O <=> Hydrogen sulfide + Pyruvate + Ammonia (R00782, EC 4.4.1.13). Catalysed by cysteine-S-conjugate beta-lyase: metC.
Mercaptopyruvate => 3-Mercaptolactate. 3-Mercaptolactate + NAD+ <=> Mercaptopyruvate + NADH + H+ (R03104, EC 1.1.1.27). Catalysed by L-lactate dehydrogenase: ldh (SGGBAA2069_c11170), ldh1 (SGGBAA2069_c19920).
L-Cystine => Thiocysteine. L-Cystine + H2O <=> Pyruvate + Ammonia + Thiocysteine (R02408, EC 4.4.1.13). Catalysed by cysteine-S-conjugate beta-lyase: metC.
O-Phospho-L-serine <=> 3-Phosphonooxypyruvate. O-Phospho-L-serine + 2-Oxoglutarate <=> 3-Phosphonooxypyruvate + L-Glutamate (R04173, EC 2.6.1.52). Catalysed by phosphoserine aminotransferase: serC (SGGBAA2069_c17050).
3-Phosphonooxypyruvate <=> 3-Phospho-D-glycerate. 3-Phospho-D-glycerate + NAD+ <=> 3-Phosphonooxypyruvate + NADH + H+ (R01513, EC 1.1.1.95). Catalysed by D-3-phosphoglycerate dehydrogenase / 2-oxoglutarate reductase: serA (SGGBAA2069_c17030).
O-Phospho-L-serine => L-Cysteine. O-Phospho-L-serine + Hydrogen sulfide <=> L-Cysteine + Orthophosphate (R07274, EC 2.5.1.47). Catalysed by cysteine synthase: cysM.

Name of this pathway: Cysteine and methionine metabolism - Streptococcus gallolyticus subsp. gallolyticus ATCC BAA-2069
KEGG pathway sgg00270
Class: Metabolism > Amino acid metabolism

Cysteine and methionine are sulfur-containing amino acids. Cysteine is synthesized from serine through different pathways in different organism groups. In bacteria and plants, cysteine is converted from serine (via acetylserine) by transfer of hydrogen sulfide. In animals, methionine-derived homocysteine is used as sulfur source and its condensation product with serine (cystathionine) is converted to cysteine. Cysteine is metabolized to pyruvate in multiple routes. Methionine is an essential amino acid, which animals cannot synthesize. In bacteria and plants, methionine is synthesized from aspartate. S-Adenosylmethionine (SAM), synthesized from methionine and ATP, is a methyl group donor in many important transfer reactions including DNA methylation for regulation of gene expression. SAM may also be used to regenerate methionine in the methionine salvage pathway.

## Modules complete in this genome
Cysteine biosynthesis, serine => cysteine (M00021)
